Cardiolipin Biosynthesis CL(22:6(4Z,7Z,10Z,13Z,16Z,19Z)/18:4(6Z,9Z,12Z,15Z)/14:0/22:5(7Z,10Z,13Z,16Z,19Z)) (SMP0245034)

Organism: Homo sapiens
Category: Metabolite Pathway / Metabolic

Description
Cardiolipin (CL) is an important component of the inner mitochondrial membrane where it constitutes about 20% of the total lipid composition. It is essential for the optimal function of numerous enzymes that are involved in mitochondrial energy metabolism (Wikipedia). Cardiolipin biosynthesis occurs mainly in the mitochondria, but there also exists an alternative synthesis route for CDP-diacylglycerol that takes place in the endoplasmic reticulum. This second route may supplement this pathway. All membrane-localized enzymes are coloured dark green in the image. First, dihydroxyacetone phosphate (or glycerone phosphate) from glycolysis is used by the cytosolic enzyme glycerol-3-phosphate dehydrogenase [NAD(+)] to synthesize sn-glycerol 3-phosphate. Second, the mitochondrial outer membrane enzyme glycerol-3-phosphate acyltransferase esterifies an acyl-group to the sn-1 position of sn-glycerol 3-phosphate to form 1-acyl-sn-glycerol 3-phosphate (lysophosphatidic acid or LPA). Third, the enzyme 1-acyl-sn-glycerol-3-phosphate acyltransferase converts LPA into phosphatidic acid (PA or 1,2-diacyl-sn-glycerol 3-phosphate) by esterifying an acyl-group to the sn-2 position of the glycerol backbone. PA is then transferred to the inner mitochondrial membrane to continue cardiolipin synthesis. Fourth, magnesium-dependent phosphatidate cytidylyltransferase catalyzes the conversion of PA into CDP-diacylglycerol. Fifth, CDP-diacylglycerol--glycerol-3-phosphate 3-phosphatidyltransferase synthesizes phosphatidylglycerophosphate (PGP). Sixth, phosphatidylglycerophosphatase and protein-tyrosine phosphatase dephosphorylates PGP to form phosphatidylglycerol (PG). Last, cardiolipin synthase catalyzes the synthesis of cardiolipin by transferring a phosphatidyl group from a second CDP-diacylglycerol to PG. It requires a divalent metal cation cofactor.

Reactions among these elements
1. Dihydroxyacetone phosphate + NADH => Glycerol 3-phosphate + NAD; catalyst: Glycerol-3-phosphate dehydrogenase [NAD(+)], cytoplasmic (GPD1)
2. Docosahexaenoyl-CoA + Glycerol 3-phosphate => Coenzyme A + LysoPA(22:6(4Z,7Z,10Z,13Z,16Z,19Z)/0:0); catalyst: Glycerol-3-phosphate acyltransferase (GPAM)

Proteins
Glycerol-3-phosphate dehydrogenase [NAD(+)], cytoplasmic (GPD1, P21695); 1-Acyl-sn-glycerol-3-phosphate acyltransferase epsilon (AGPAT5, Q9NUQ2); Phosphatidate cytidylyltransferase 2 (CDS2, O95674); CDP-diacylglycerol--glycerol-3-phosphate 3-phosphatidyltransferase, mitochondrial (PGS1, Q32NB8); Phosphatidylglycerophosphatase and protein-tyrosine phosphatase 1 (PTPMT1, Q8WUK0); Cardiolipin synthase (CRLS1, Q9UJA2); Glycerol-3-phosphate acyltransferase

Genes in the diagram
GPAM

Metabolites
Coenzyme A; Cytidine monophosphate; Cytidine triphosphate; Dihydroxyacetone phosphate; Docosahexaenoyl-CoA; Glycerol 3-phosphate; Hydrogen Ion; LysoPA(22:6(4Z,7Z,10Z,13Z,16Z,19Z)/0:0); NAD; NADH; PA(22:6(4Z,7Z,10Z,13Z,16Z,19Z)/18:4(6Z,9Z,12Z,15Z)); PG(16:0/16:0); Phosphate; Pyrophosphate; Stearidonoyl-CoA; Water

References
PMID 16678169, PMID 21173190, PMID 22409430, PMID 16460752, PMID 24549054, PMID 7772607, PMID 14702039, PMID 17974005